One subsystem of GSMM_BcAH187_C3 (1) (jplfaria/play), a genome-scale metabolic model of an organism or community that the file does not name: 4 reactions and 4 genes.
The model file names no subsystems; reactions are grouped by the subsystem or pathway that their identifiers have in BiGG, VMH, KEGG or MetaCyc, so a group may be only a fragment of its pathway.

1. Adenylate kinase (Inorganic triphosphate), EC 2.7.4.3
   AMP + Inorganic triphosphate ⇌ ADP + Diphosphate  (cytosol)
   Genes: G_WP_001048996_1

2. CMP deaminase, EC 3.5.4.12
   CMP + H+ + H2O → Ammonium + UMP  (cytosol)
   Genes: G_WP_000439783_1

3. CTP synthase  NH3, EC 6.3.4.2
   ATP + Ammonium + UTP → ADP + CTP + 2 H+ + Phosphate  (cytosol)
   Genes: G_WP_000170452_1

4. 5-Methylcytosine aminohydrolase, EC 3.5.4.1
   H+ + H2O + 5-Methylcytosine ⇌ Ammonium + Thymine  (cytosol)
   Genes: G_WP_000439014_1

Genes: G_WP_001048996_1, G_WP_000439783_1, G_WP_000170452_1, G_WP_000439014_1

Subsystem: Nucleotide Metabolism